One subsystem of Gut microbiome atlas model msp_0649, a genome-scale metabolic model of Acidaminococcus sp. Marseille-P4266 (metagenomic species pangenome msp_0649): 11 reactions.
The model file names no subsystems; reactions are grouped by the subsystem or pathway that their identifiers have in BiGG, VMH, KEGG or MetaCyc, so a group may be only a fragment of its pathway.

1. GTP 7,8-8,9-dihydrolase, EC 3.5.4.16
   H2O + GTP -> Formamidopyrimidine nucleoside triphosphate  (cytosol)

2. Formamidopyrimidine nucleoside triphosphate 7,8-8,9-dihydrolase, EC 3.5.4.16
   H2O + Formamidopyrimidine nucleoside triphosphate <-> Formate + H+ + 2,5-Diaminopyrimidine nucleoside triphosphate  (cytosol)

3. GTP 7,8-8,9-dihydrolase, EC 3.5.4.16, 6.-.-.-
   2,5-Diaminopyrimidine nucleoside triphosphate <-> 2,5-Diamino-6-(5'-triphosphoryl-3',4'-trihydroxy-2'-oxopentyl)- amino-4-oxopyrimidine  (cytosol)

4. 2-Amino-4-hydroxy-6-(erythro-1,2,3-trihydroxypropyl), EC 3.5.4.16
   2,5-Diamino-6-(5'-triphosphoryl-3',4'-trihydroxy-2'-oxopentyl)- amino-4-oxopyrimidine -> H2O + 7,8-Dihydroneopterin 3'-triphosphate  (cytosol)

5. 2-Amino-4-hydroxy-6-(erythro-1,2,3-trihydroxypropyl), EC 4.2.3.12
   7,8-Dihydroneopterin 3'-triphosphate <-> H+ + Triphosphate + 6-Pyruvoyltetrahydropterin  (cytosol)

6. 2-Amino-4-hydroxy-6-(erythro-1,2,3-trihydroxypropyl), EC 3.1.3.1
   3 H2O + 7,8-Dihydroneopterin 3'-triphosphate -> 3 Phosphate + 3 H+ + Dihydroneopterin  (cytosol)

7. Tetrahydrofolate:L-glutamate gamma-ligase (ADP-forming), EC 6.3.2.17
   ATP + L-Glutamate + Tetrahydrofolate -> ADP + Phosphate + H+ + THF-L-glutamate  (cytosol)

8. 2-Amino-4-hydroxy-6-hydroxymethyl-7,8-dihydropteridine:4-, EC 2.5.1.15
   ABEE + 6-hydroxymethyl dihydropterin -> H2O + Dihydropteroate  (cytosol)

9. 7,8-dihydropteroate:L-glutamate ligase (ADP-forming), EC 6.3.2.12, 6.3.2.17
   ATP + L-Glutamate + Dihydropteroate -> ADP + Phosphate + H+ + Dihydrofolate  (cytosol)

10. ATP:2-amino-4-hydroxy-6-hydroxymethyl-7,8-dihydropteridine, EC 2.7.6.3
   ATP + 6-hydroxymethyl dihydropterin -> AMP + 2-Amino-4-hydroxy-6-hydroxymethyl-7-8-dihydropteridinediphosphate  (cytosol)

11. 2-Amino-4-hydroxy-6-hydroxymethyl-7,8-dihydropteridine-, EC 2.5.1.15
   ABEE + 2-Amino-4-hydroxy-6-hydroxymethyl-7-8-dihydropteridinediphosphate -> PPi + Dihydropteroate  (cytosol)

Subsystem: Folate biosynthesis